Galactose metabolism in Homo sapiens
Subsystem of blankName (QuantitativeBiology/ai-hackathon-humangem), a genome-scale metabolic model of Homo sapiens. It holds 21 reactions and 26 genes.

1. MAR04130, EC 2.7.1.6
   ATP + galactose => ADP + alpha-D-galactose-1-phosphate + H+  (cytosol)
   Genes: GALK1 or GALK2
   MetaNetX MNXR99985

2. UDP-glucose:alpha-D-galactose-1-phosphate uridylyltransferase (MAR04131), EC 2.7.7.12
   glucose-1-phosphate + UDP-galactose <=> alpha-D-galactose-1-phosphate + UDP-glucose  (cytosol)
   Genes: GALT
   Rhea 13989; KEGG R00955; MetaNetX MNXR105090

3. UTP:alpha-D-galactose-1-phosphate uridylyltransferase (MAR08767), EC 2.7.7.12
   alpha-D-galactose-1-phosphate + H+ + UTP => PPi + UDP-galactose  (cytosol)
   Genes: GALT
   Rhea 14209; KEGG R00502; MetaNetX MNXR100027

4. UDP-glucose 4-epimerase (MAR04128), EC 5.1.3.2
   UDP-galactose <=> UDP-glucose  (cytosol)
   Genes: GALE
   Evidence: PMID 191453, 845161
   Rhea 22168; KEGG R00291; MetaNetX MNXR105057

5. UDP-glucose:alpha-D-galactose-1-phosphate uridylyltransferase (MAR04132), EC 2.7.7.12
   galactose-1-phosphate + UDP-glucose => glucose-1-phosphate + UDP-galactose  (cytosol)
   Genes: GALT
   Evidence: PMID 10993714
   Rhea 13989; KEGG R00955; MetaNetX MNXR105090

6. UTP:alpha-D-glucose-1-phosphate uridylyltransferase (MAR03944), EC 2.7.7.9
   glucose-1-phosphate + H+ + UTP => PPi + UDP-glucose  (cytosol)
   Genes: UGP2
   Evidence: PMID 223665, 4433565, 4436332, 6318818, 6320876, 8612650
   Rhea 19889; KEGG R00289; MetaNetX MNXR100022

7. sucrose glucohydrolase (MAR04303), EC 3.2.1.10, 3.2.1.20, 3.2.1.48
   H2O + sucrose => fructose + glucose  (extracellular)
   Genes: SI or GAA or GANC or MGAM
   Evidence: PMID 12055199
   KEGG R00801; MetaNetX MNXR104638

8. 3-Ketolactose galactohydrolase (MAR04832), EC 3.2.1.23
   3-keto-beta-D-galactose + glucose <=> 3-ketolactose + H2O  (extracellular)
   Genes: LCT and GLB1L and GLB1 and TMPPE
   Evidence: PMID 3109378
   KEGG R04783; MetaNetX MNXR105374, MNXR109113

9. Lactose:(acceptor) 3-oxidoreductase (MAR04831), EC 1.1.99.13
   lactose + NAD+ <=> 3-ketolactose + H+ + NADH  (extracellular)
   KEGG R01680; MetaNetX MNXR107115

10. ATP:alpha-D-galactose 1-phosphotransferase (MAR04414), EC 2.7.1.6
   ATP + galactose => ADP + galactose-1-phosphate + H+  (cytosol)
   Genes: GALK1 or GALK2 or FAM227B
   Evidence: PMID 8908517
   Rhea 13553; KEGG R01092; MetaNetX MNXR99985

11. Lactose galactohydrolase (MAR04415), EC 3.2.1.23, 3.2.1.108
   H2O + lactose => galactose + glucose  (extracellular)
   Genes: LCT and GLB1L and GLB1 and TMPPE
   Evidence: PMID 6786877
   Rhea 10076; KEGG R01100; MetaNetX MNXR101000

12. Galactosylglycerol galactohydrolase (MAR04416), EC 3.2.1.22, 3.2.1.23
   galactosylglycerol + H2O => galactose + glycerol  (extracellular)
   Genes: GLA or GLB1 or RPL36A
   Evidence: PMID 3569296
   KEGG R01104; MetaNetX MNXR100115

13. UDP-alpha-D-galactose:D-glucose 4-beta-D-galactosyltransferase (MAR07674), EC 2.4.1.22
   glucose + UDP-galactose => H+ + lactose + UDP  (Golgi apparatus)
   Genes: B4GALT1 or B4GALT2 or LALBA
   Rhea 12404; KEGG R00503; MetaNetX MNXR105080

14. ATP:D-tagatose 6-phosphotransferase (MAR08761), EC 2.7.1.3
   ATP + D-tagatose => ADP + D-tagatose-6-phosphate + H+  (cytosol)
   Genes: KHK
   Evidence: PMID 33715524
   Rhea 15513; KEGG R02927; MetaNetX MNXR100938

15. MAR08762, EC 4.1.2.13
   D-tagatose-6-phosphate <=> DHAP + glyceraldehyde  (cytosol)
   Genes: ALDOC or ALDOB or ALDOA
   Evidence: PMID 33715524
   MetaNetX MNXR99466

16. D-Tagatose 1-Phosphate D-Glyceraldehyde-3-Phosphate-Lyase (MAR01038), EC 4.1.2.13
   D-Tagatose 1-Phosphate <=> DHAP + glyceraldehyde  (cytosol)
   Genes: ALDOB
   Evidence: PMID 33715524
   MetaNetX MNXR99463

17. MAR08764, EC 3.2.1.108
   H2O + lactose => galactose + glucose  (lysosome)
   Genes: LCT
   KEGG R06114; MetaNetX MNXR101000

18. galactitol:NADP+ 1-oxidoreductase (MAR08766), EC 1.1.1.21
   galactose + H+ + NADPH <=> galactitol + NADP+  (cytosol)
   Genes: AKR1B1 or AKR1B10
   Rhea 37967; KEGG R01095; MetaNetX MNXR100012

19. Ketohexokinase (D-Tagatose) (MAR01472), EC 2.7.1.3
   ATP + D-tagatose => ADP + H+ + D-Tagatose 1-Phosphate  (cytosol)
   Genes: KHK
   Evidence: PMID 33715524
   MetaNetX MNXR100938

20. MAR20033, EC 5.1.3.3
   galactose => beta-D-galactose  (nucleus)
   Genes: GALM
   Rhea 28675; KEGG R10619; MetaNetX MNXR153745

21. MAR20034, EC 5.1.3.3
   galactose => beta-D-galactose  (cytosol)
   Genes: GALM
   Rhea 28675; KEGG R10619; MetaNetX MNXR153745

Genes: UGP2, GALE, GALK1, GALK2, GALT, SI, GAA, GANC, MGAM, FAM227B, LCT, GLB1L, GLB1, TMPPE, GLA, RPL36A, B4GALT1, B4GALT2, LALBA, KHK, ALDOC, ALDOB, ALDOA, AKR1B1, AKR1B10, GALM